# De Novo Triacylglycerol Biosynthesis TG(20:0/17:0/a-21:0) (SMP0033715, PW034617)

Organism: Homo sapiens
Category: Metabolite Pathway / Metabolic

## Summary
A triglyceride (TG, triacylglycerol, TAG, or triacylglyceride) is an ester derived from glycerol and three fatty acids. Triglycerides are the main constituents of body fat in humans and other animals, as well as vegetable fat. They are also present in the blood to enable the bidirectional transference of adipose fat and blood glucose from the liver, and are a major component of human skin oils. (Wikipedia) De novo biosynthesis of triglycerides is also known as the phosphatidic acid pathway, and it is mainly associated with the liver and adipose tissue. All membrane-localized enzymes are coloured dark green in the image. First, dihydroxyacetone phosphate (or glycerone phosphate) from glycolysis is used by the cytosolic enzyme glycerol-3-phosphate dehydrogenase [NAD(+)] to synthesize sn-glycerol 3-phosphate. Second, the mitochondrial outer membrane enzyme glycerol-3-phosphate acyltransferase esterifies an acyl-group to the sn-1 position of sn-glycerol 3-phosphate to form 1-acyl-sn-glycerol 3-phosphate (lysophosphatidic acid or LPA). The next three steps are localized to the endoplasmic reticulum membrane. The enzyme 1-acyl-sn-glycerol-3-phosphate acyltransferase converts LPA into phosphatidic acid (1,2-diacyl-sn-glycerol 3-phosphate) by esterifying an acyl-group to the sn-2 position of the glycerol backbone. Next, magnesium-dependent phosphatidate phosphatase catalyzes the conversion of phosphatidic acid into diacylglycerol. Last, the enzyme diacylglycerol O-acyltransferase synthesizes triacylglycerol from diacylglycerol and a fatty acyl-CoA.

## Proteins
Glycerol-3-phosphate acyltransferase 1, mitochondrial (GPAM, Q9HCL2); Glycerol-3-phosphate dehydrogenase [NAD(+)], cytoplasmic (GPD1, P21695); 1-acyl-sn-glycerol-3-phosphate acyltransferase alpha (AGPAT1, Q99943); Diacylglycerol O-acyltransferase 1 (DGAT1, O75907); Phosphatidate phosphatase LPIN1 (LPIN1, Q14693)

## Metabolites
Anteisoheneicosanoyl-CoA; Coenzyme A; DG(20:0/17:0/0:0); Dihydroxyacetone phosphate; Eicosanoyl-CoA; Glycerol 3-phosphate; Heptadecanoyl-CoA; Hydrogen Ion; LPA(20:0/0:0); NAD; NADH; PA(20:0/17:0); Phosphate; TG(20:0/17:0/a-21:0); Water

## Steps
1. NADH + Dihydroxyacetone phosphate + Hydrogen Ion => NAD + Glycerol 3-phosphate; catalyst: Glycerol-3-phosphate dehydrogenase [NAD(+)], cytoplasmic (GPD1)
2. Eicosanoyl-CoA + Glycerol 3-phosphate => Coenzyme A + LPA(20:0/0:0); catalyst: Glycerol-3-phosphate acyltransferase 1, mitochondrial (GPAM)
3. LPA(20:0/0:0) + Heptadecanoyl-CoA => Coenzyme A + PA(20:0/17:0); catalyst: 1-acyl-sn-glycerol-3-phosphate acyltransferase alpha (AGPAT1)
4. PA(20:0/17:0) + Water => DG(20:0/17:0/0:0) + Phosphate; catalyst: Phosphatidate phosphatase LPIN1 (LPIN1)
5. DG(20:0/17:0/0:0) + Anteisoheneicosanoyl-CoA => Coenzyme A + TG(20:0/17:0/a-21:0); catalyst: Diacylglycerol O-acyltransferase 1 (DGAT1)

## Linked pathways
Glycolysis via Dihydroxyacetone phosphate

## References
PMID 18238778, PMID 21873652, PMID 16214399, PMID 8944226, PMID 24549054, PMID 7772607, PMID 14702039, PMID 17974005